Pathway: Starch and sucrose metabolism - Bacillus sp. YP1
KEGG pathway bacy00500
Organism: Bacillus sp. YP1 (Prokaryotes > Bacteria > Bacilli > Bacillus)
The steps and any description are KEGG's general ones. This genome's genes are matched to them by orthology.
Class: Metabolism > Carbohydrate metabolism

Glycogen biosynthesis, glucose-1P => glycogen/starch (module M00854, complete in this genome)
1) D-Glucose 1-phosphate => UDP-glucose. UTP + D-Glucose 1-phosphate <=> Diphosphate + UDP-glucose (R00289, EC 2.7.7.9). Catalysed by UTP--glucose-1-phosphate uridylyltransferase: QF06_08160, QF06_13610, QF06_16245.
2) UDP-glucose => Amylose. Reaction R00292. No gene is listed for this step.
3) From the substrate of step 1: D-Glucose 1-phosphate => ADP-glucose. ATP + D-Glucose 1-phosphate <=> Diphosphate + ADP-glucose (R00948, EC 2.7.7.27). Catalysed by glucose-1-phosphate adenylyltransferase: QF06_13665, glgC (QF06_13670).
4) ADP-glucose => Amylose. ADP-glucose + Amylose <=> ADP + Amylose (R02421, EC 2.4.1.21). Catalysed by starch synthase: QF06_13660.
5) Amylose <=> Starch (R02110, EC 2.4.1.18). Catalysed by 1,4-alpha-glucan branching enzyme: QF06_13675.

Glycogen degradation, glycogen => glucose-6P (module M00855, partly present)
1) Starch => D-Glucose 1-phosphate. Starch + Orthophosphate <=> Amylose + D-Glucose 1-phosphate (R02111, EC 2.4.1.1). Catalysed by glycogen phosphorylase: QF06_13655; pullulanase: QF06_13165.
2) D-Glucose 1-phosphate <=> D-Glucose 6-phosphate (R08639, EC 5.4.2.2). Catalysed by phosphoglucomutase: QF06_03595.

Further reactions
* D-Glucose 1-phosphate => CDP-glucose. CTP + D-Glucose 1-phosphate <=> Diphosphate + CDP-glucose (R00956, EC 2.7.7.33). Catalysed by glucose-1-phosphate cytidylyltransferase: QF06_02540.
* beta-D-Glucose 1-phosphate <=> D-Glucose 6-phosphate (R11310, EC 5.4.2.6). Catalysed by beta-phosphoglucomutase: QF06_15645.
* D-Glucose 6-phosphate <=> D-Fructose 6-phosphate (R00771, EC 5.3.1.9). Catalysed by glucose-6-phosphate isomerase: QF06_14000.
* alpha,alpha'-Trehalose 6-phosphate => D-Glucose + D-Glucose 6-phosphate. H2O + alpha,alpha'-Trehalose 6-phosphate <=> D-Glucose + D-Glucose 6-phosphate (R00837, EC 3.2.1.122, 3.2.1.93). Catalysed by trehalose-6-phosphate hydrolase: QF06_02780; maltose-6'-phosphate glucosidase: QF06_02960.
* alpha,alpha-Trehalose => alpha,alpha'-Trehalose 6-phosphate. alpha,alpha-Trehalose + Protein N(pi)-phospho-L-histidine <=> alpha,alpha'-Trehalose 6-phosphate + Protein histidine (R02780, EC 2.7.1.201). Catalysed by sugar PTS system EIIA component: QF06_09315; trehalose PTS system EIIBC or EIIBCA component: QF06_02775.
* Cellobiose => 6-Phospho-beta-D-glucosyl-(1,4)-D-glucose. Protein N(pi)-phospho-L-histidine + Cellobiose <=> Protein histidine + 6-Phospho-beta-D-glucosyl-(1,4)-D-glucose (R11172, EC 2.7.1.205). Catalysed by cellobiose PTS system EIIA component: QF06_01830, QF06_17755; cellobiose PTS system EIIB component: QF06_01825, QF06_17765; cellobiose PTS system EIIC component: QF06_01835, QF06_17645, QF06_17760.
* 6-Phospho-beta-D-glucosyl-(1,4)-D-glucose => D-Glucose 6-phosphate + D-Glucose. 6-Phospho-beta-D-glucosyl-(1,4)-D-glucose + H2O <=> D-Glucose + D-Glucose 6-phosphate (R00839, EC 3.2.1.86). Catalysed by 6-phospho-beta-glucosidase: QF06_17750; 6-phospho-beta-glucosidase: QF06_00665, QF06_01840, QF06_18085.
* Cellulose => Cellodextrin. Cellulose + H2O <=> Cellulose + Cellodextrin (R11307, EC 3.2.1.4). Catalysed by endoglucanase: QF06_08135.
* Cellodextrin <=> Cellobiose (R11308, EC 3.2.1.4). Catalysed by endoglucanase: QF06_08135.
* Starch <=> Dextrin + Maltose (R02112, EC 3.2.1.1, 3.2.1.133). Catalysed by alpha-amylase: QF06_00475; cyclomaltodextrinase / maltogenic alpha-amylase / neopullulanase: QF06_15680.
* Maltose => D-Glucose. Maltose + H2O <=> 2 D-Glucose (R00028, EC 3.2.1.20). Catalysed by alpha-glucosidase: QF06_13960.
* Maltose => D-Glucose + beta-D-Glucose 1-phosphate. Maltose + Orthophosphate <=> D-Glucose + beta-D-Glucose 1-phosphate (R01555, EC 2.4.1.8). Catalysed by maltose phosphorylase: QF06_15655.
* Maltose => Maltose 6'-phosphate. Protein N(pi)-phospho-L-histidine + Maltose <=> Protein histidine + Maltose 6'-phosphate (R04111, EC 2.7.1.208). Catalysed by alpha-glucoside PTS system EIICB component: QF06_02970; sugar PTS system EIIA component: QF06_09315.
* Maltose 6'-phosphate => D-Glucose + D-Glucose 6-phosphate. H2O + Maltose 6'-phosphate <=> D-Glucose + D-Glucose 6-phosphate (R00838, EC 3.2.1.122). Catalysed by maltose-6'-phosphate glucosidase: QF06_02960.
* Dextrin => D-Glucose. Dextrin + H2O <=> D-Glucose + Dextrin (R01791, EC 3.2.1.10). Catalysed by oligo-1,6-glucosidase: QF06_00375, QF06_15650.
* Cyclomaltodextrin => Maltodextrin. Cyclomaltodextrin + H2O <=> Maltodextrin (R03122, EC 3.2.1.54). Catalysed by cyclomaltodextrinase / maltogenic alpha-amylase / neopullulanase: QF06_15680.
* Maltodextrin => Maltose. Maltodextrin + H2O <=> Maltose (R11262, EC 3.2.1.1, 3.2.1.133). Catalysed by alpha-amylase: QF06_00475; cyclomaltodextrinase / maltogenic alpha-amylase / neopullulanase: QF06_15680.
* Sucrose => D-Glucose + D-Fructose. Sucrose + H2O <=> D-Fructose + D-Glucose (R00801, EC 3.2.1.10, 3.2.1.20, 3.2.1.26). Catalysed by oligo-1,6-glucosidase: QF06_00375, QF06_15650; alpha-glucosidase: QF06_13960; beta-fructofuranosidase: QF06_17460.
* D-Fructose => D-Fructose 6-phosphate. ATP + D-Fructose <=> ADP + D-Fructose 6-phosphate (R00760, EC 2.7.1.4). Catalysed by fructokinase: QF06_01850, QF06_01995.
* Sucrose => Sucrose 6-phosphate. Sucrose + Protein N(pi)-phospho-L-histidine <=> Sucrose 6-phosphate + Protein histidine (R00811, EC 2.7.1.211). Catalysed by sucrose PTS system EIIBCA or EIIBC component: QF06_17465, QF06_17655, QF06_20025.
* Sucrose 6-phosphate => D-Fructose + D-Glucose 6-phosphate. Sucrose 6-phosphate + H2O <=> D-Fructose + D-Glucose 6-phosphate (R03921, EC 3.2.1.26). Catalysed by beta-fructofuranosidase: QF06_17460.
* Isomaltose => D-Glucose. Isomaltose + H2O <=> alpha-D-Glucose + D-Glucose (R01718, EC 3.2.1.10). Catalysed by oligo-1,6-glucosidase: QF06_00375, QF06_15650.
* Sucrose => Levan + D-Glucose. D-Glucose + Levan <=> Sucrose + Levan (R05140, EC 2.4.1.10). Catalysed by levansucrase: QF06_15600.
* Levan <=> Levanbiose (R11311, EC 3.2.1.65). Catalysed by levanase: QF06_15605.

Modules complete in this genome
* Glycogen biosynthesis, glucose-1P => glycogen/starch (M00854)
